ArabidopsisCoreModel_any_kinetic (ankueken/network_reduction_by_balanced_complexes): alanine synthesis
Organism: Arabidopsis thaliana
6 reactions and 4 genes.

1. Ala transaminase, EC 2.6.1.2
   Pyruvate + Glutamate => alpha-Ketoglutarate, 2-Oxoglutarate + Alanine  (chloroplast)
   Genes: GGT1 or AOAT2 or AlaAT1

2. Ala transaminase, EC 2.6.1.2
   alpha-Ketoglutarate, 2-Oxoglutarate + Alanine => Pyruvate + Glutamate  (chloroplast)
   Genes: GGT1 or AOAT2 or AlaAT1

3. Ala transaminase, EC 2.6.1.2
   Pyruvate + Glutamate => alpha-Ketoglutarate, 2-Oxoglutarate + Alanine  (mitochondria)
   Genes: ALAAT2 or AlaAT1

4. Ala transaminase, EC 2.6.1.2
   alpha-Ketoglutarate, 2-Oxoglutarate + Alanine => Pyruvate + Glutamate  (mitochondria)
   Genes: ALAAT2 or AlaAT1

5. Ala transaminase, EC 2.6.1.2
   Glutamate + Pyruvate => alpha-Ketoglutarate, 2-Oxoglutarate + Alanine  (peroxisome)
   Genes: GGT1 or AOAT2

6. Ala transaminase, EC 2.6.1.2
   alpha-Ketoglutarate, 2-Oxoglutarate + Alanine => Glutamate + Pyruvate  (peroxisome)
   Genes: GGT1 or AOAT2

Genes: GGT1, AOAT2, AlaAT1, ALAAT2